One subsystem of Model Exported from COBRA Toolbox (emilpaulitz/PCM), a genome-scale metabolic model of an organism or community that the file does not name: 51 reactions and 24 genes.

- H2O, water + alpha,alpha'-Trehalose 6-phosphate + 0.448082 prot_standard => Orthophosphate + 2 H+, proton + alpha,alpha-Trehalose in the chloroplast. trehalose-6-phosphate phosphohydrolase (EC 3.1.3.12), no gene assigned. Imported from aragem model, gpr from Uniprot
- Adenosine 5-triphosphate + H+, proton + Glucose 1-phosphate + 0.208838 prot_G00032 + 0.268301 prot_P55230 => Diphosphate, Pyrophosphate + ADP-Glucose in the chloroplast. G1P adenylyltransferase (EC 2.7.7.27), encoded by ATAre_2_1G14430 and At1g27680.
- Diphosphate, Pyrophosphate + UDP-Glucose + 0.0365105 prot_G00844 => Uridine triphosphate + H+, proton + Glucose 1-phosphate in the chloroplast. UDPG pyrophosphorylase (reversible) (EC 2.7.7.9), encoded by ATAre_2_3G51170.
- Uridine triphosphate + H+, proton + Glucose 1-phosphate + 0.0365105 prot_G00844 => Diphosphate, Pyrophosphate + UDP-Glucose in the chloroplast. UDPG pyrophosphorylase (EC 2.7.7.9), encoded by ATAre_2_3G51170.
- UDP-Glucose + 1.21006 prot_G00330 + Starch, X+1 glucose units => Uridine diphosphate + H+, proton + Starch, X+2 glucose units in the chloroplast. UDP-glucose:glycogen 4-alpha-D-glucosyltransferase (EC 2.4.1.242), encoded by ATAre_2_1G39140.
- Uridine diphosphate + H+, proton + Sucrose + 0.647426 prot_Q00917 => UDP-Glucose + D-Fructose in the chloroplast. UDP-glucose:D-fructose 2-alpha-D-glucosyltransferase (reversible) (EC 2.4.1.13), encoded by At5g49190. Evidence and GPR from Uniprot or BRENDA
- UDP-Glucose + 1.21006 prot_G00330 + Starch, X+2 glucose units => Uridine diphosphate + H+, proton + Starch, X+3 glucose units in the chloroplast. UDP-glucose:glycogen 4-alpha-D-glucosyltransferase (EC 2.4.1.242), encoded by ATAre_2_1G39140.
- Adenosine 5-triphosphate + H+, proton + Glucose 1-phosphate + 0.208838 prot_G00032 + 0.228002 prot_G00456 => Diphosphate, Pyrophosphate + ADP-Glucose in the chloroplast. G1P adenylyltransferase (EC 2.7.7.27), encoded by ATAre_2_1G14430 and ATAre_2_2G21420.
- H2O, water + ADP-Glucose + 1.50063 prot_Q9SZ63 => Adenosine 5-monophosphate + 2 H+, proton + Glucose 1-phosphate in the chloroplast. ADP-glucose glucose-1-phosphohydrolase (EC 3.6.1.21), encoded by At4g11980. Imported from aragem model, gpr from Uniprot
- Adenosine 5-triphosphate + H+, proton + Glucose 1-phosphate + 0.208838 prot_G00032 + 0.225247 prot_G01362 => Diphosphate, Pyrophosphate + ADP-Glucose in the chloroplast. G1P adenylyltransferase (EC 2.7.7.27), encoded by ATAre_2_1G14430 and ATAre_2_5G26670.
- H2O, water + ADP-Glucose + 0.0610936 prot_G00686 => Adenosine 5-diphosphate + H+, proton + Starch, X+1 glucose units in the chloroplast. starch synthase (EC 2.4.1.21), encoded by ATAre_2_3G10220.
- Adenosine 5-triphosphate + H+, proton + Glucose 1-phosphate + 0.220574 prot_G01202 + 0.268301 prot_P55230 => Diphosphate, Pyrophosphate + ADP-Glucose in the chloroplast. G1P adenylyltransferase (EC 2.7.7.27), encoded by At1g27680 and ATAre_2_5G46860.
- H2O, water + ADP-Glucose + 0.0825709 prot_G01166 => Adenosine 5-diphosphate + H+, proton + Starch, X+1 glucose units in the chloroplast. starch synthase (EC 2.4.1.21), encoded by ATAre_2_4G25660.
- Adenosine 5-triphosphate + H+, proton + Glucose 1-phosphate + 0.228002 prot_G00456 + 0.220574 prot_G01202 => Diphosphate, Pyrophosphate + ADP-Glucose in the chloroplast. G1P adenylyltransferase (EC 2.7.7.27), encoded by ATAre_2_2G21420 and ATAre_2_5G46860.
- H2O, water + ADP-Glucose + 0.0503312 prot_G01547 => Adenosine 5-diphosphate + H+, proton + Starch, X+1 glucose units in the chloroplast. starch synthase (EC 2.4.1.21), encoded by ATAre_2_5G30940.
- Adenosine 5-triphosphate + H+, proton + Glucose 1-phosphate + 0.220574 prot_G01202 + 0.225247 prot_G01362 => Diphosphate, Pyrophosphate + ADP-Glucose in the chloroplast. G1P adenylyltransferase (EC 2.7.7.27), encoded by ATAre_2_5G26670 and ATAre_2_5G46860.
- ADP-Glucose + 0.0610936 prot_G00686 + Starch, X+1 glucose units => Adenosine 5-diphosphate + H+, proton + Starch, X+2 glucose units in the chloroplast. starch synthase (EC 2.4.1.21), encoded by ATAre_2_3G10220.
- Adenosine 5-triphosphate + H+, proton + D-Fructose + 0.00129479 prot_Q9C524 => Adenosine 5-diphosphate + D-Fructose 6-phosphate in the chloroplast. ATP:D-fructose 6-phosphotransferase (EC 2.7.1.1, 2.7.1.4), encoded by At1g66430.
- UDP-Glucose + D-Fructose 6-phosphate + 0.448082 prot_standard => Uridine diphosphate + H+, proton + Sucrose 6'-phosphate in the chloroplast. UDP-glucose:D-fructose-6-phosphate 2-alpha-D-glucosyltransferase (EC 2.4.1.14), no gene assigned. Evidence and GPR from Uniprot or BRENDA
- 2 H+, proton + Glucose 1-phosphate + 0.116747 prot_G01414 => D-Glucose 6-phosphate in the chloroplast. alpha-D-glucose 1,6-phosphomutase (EC 5.4.2.2), encoded by ATAre_2_5G50170.
- D-Glucose 6-phosphate + 0.00563181 prot_G01040 => D-Fructose 6-phosphate in the chloroplast. D-glucose-6-phosphate aldose-ketose-isomerase (EC 5.3.1.9), encoded by ATAre_2_4G31440.
- D-Fructose 6-phosphate + 0.0239568 prot_G01040 => D-Glucose 6-phosphate in the chloroplast. D-glucose-6-phosphate aldose-ketose-isomerase (reversible) (EC 5.3.1.9), encoded by ATAre_2_4G31440.
- D-Glucose 6-phosphate + 0.0396001 prot_G01414 => 2 H+, proton + Glucose 1-phosphate in the chloroplast. alpha-D-glucose 1,6-phosphomutase (reversible) (EC 5.4.2.2), encoded by ATAre_2_5G50170.
- Glucose 1-phosphate + 0.116747 prot_G01414 => beta-D-glucose 6-phosphate in the chloroplast. Phosphoglucomutase (reversible) (EC 5.4.2.2), encoded by ATAre_2_5G50170.
- beta-D-glucose 6-phosphate + 0.0396001 prot_G01414 => Glucose 1-phosphate in the chloroplast. Phosphoglucomutase (EC 5.4.2.2), encoded by ATAre_2_5G50170.
- Glucose 1-phosphate + 0.180486 prot_G00362 + Starch, X+2 glucose units => Orthophosphate + Starch, X+3 glucose units in the chloroplast. 1,4-alpha-D-Glucan:orthophosphate alpha-D-glucosyltransferase (reversible) (EC 3.2.1.1, 2.4.1.1), encoded by ATAre_2_1G61950.
- 0.0258515 prot_G01443 + 2 Starch, X+3 glucose units => Glucose + Starch, X+5 glucose units in the chloroplast. disproportionating enzyme (EC 2.4.1.25), encoded by ATAre_2_5G62950.
- H2O, water + 0.0184716 prot_G00362 + 0.0144462 prot_Q8L762 + Starch, X+5 glucose units => Maltose + Starch, X+3 glucose units in the chloroplast. amylase (EC 3.2.1.1, 3.2.1.2), encoded by ATAre_2_1G61950 and At2g32290.
- Maltose + 11.5338 prot_G01443 + Starch, X+1 glucose units => Glucose + Starch, X+2 glucose units in the chloroplast. disproportionating enzyme (EC 2.4.1.25), encoded by ATAre_2_5G62950.
- Maltose + 11.5338 prot_G01443 + Starch, X+2 glucose units => Glucose + Starch, X+3 glucose units in the chloroplast. disproportionating enzyme (EC 2.4.1.25), encoded by ATAre_2_5G62950.
- Orthophosphate + 0.277182 prot_G00362 + Starch, X+3 glucose units => Glucose 1-phosphate + Starch, X+2 glucose units in the chloroplast. 1,4-alpha-D-Glucan:orthophosphate alpha-D-glucosyltransferase (EC 3.2.1.1, 2.4.1.1), encoded by ATAre_2_1G61950.
- Orthophosphate + 0.277182 prot_G00362 + 0.309883 prot_Q9SD76 + Starch, X+2 glucose units => Glucose 1-phosphate + Starch, X+1 glucose units in the chloroplast. (starch) phosphorylase (EC 3.2.1.1, 2.4.1.1), encoded by ATAre_2_1G61950 and At3g46970.
- ADP-Glucose + 0.0825709 prot_G01166 + Starch, X+1 glucose units => Adenosine 5-diphosphate + H+, proton + Starch, X+2 glucose units in the chloroplast. starch synthase (EC 2.4.1.21), encoded by ATAre_2_4G25660.
- ADP-Glucose + 0.0610936 prot_G00686 + Starch, X+2 glucose units => Adenosine 5-diphosphate + H+, proton + Starch, X+3 glucose units in the chloroplast. starch synthase (EC 2.4.1.21), encoded by ATAre_2_3G10220.
- H2O, water + 0.0184716 prot_G00362 + 0.0144462 prot_Q8L762 + Starch, X+3 glucose units => Maltose + Starch, X+1 glucose units in the chloroplast. amylase (EC 3.2.1.1, 3.2.1.2), encoded by ATAre_2_1G61950 and At2g32290.
- ADP-Glucose + 0.0503312 prot_G01547 + Starch, X+1 glucose units => Adenosine 5-diphosphate + H+, proton + Starch, X+2 glucose units in the chloroplast. starch synthase (EC 2.4.1.21), encoded by ATAre_2_5G30940.
- ADP-Glucose + 0.0825709 prot_G01166 + Starch, X+2 glucose units => Adenosine 5-diphosphate + H+, proton + Starch, X+3 glucose units in the chloroplast. starch synthase (EC 2.4.1.21), encoded by ATAre_2_4G25660.
- H2O, water + 0.0184716 prot_G00362 + 0.0115862 prot_G00712 + Starch, X+3 glucose units => Maltose + Starch, X+1 glucose units in the chloroplast. amylase (EC 3.2.1.1, 3.2.1.2), encoded by ATAre_2_1G61950 and ATAre_2_3G32990.
- H2O, water + 0.0184716 prot_G00362 + 0.0112177 prot_G01024 + Starch, X+3 glucose units => Maltose + Starch, X+1 glucose units in the chloroplast. amylase (EC 3.2.1.1, 3.2.1.2), encoded by ATAre_2_1G61950 and ATAre_2_4G10550.
- H2O, water + 0.0184716 prot_G00362 + 0.0121664 prot_P25853 + Starch, X+3 glucose units => Maltose + Starch, X+1 glucose units in the chloroplast. amylase (EC 3.2.1.1, 3.2.1.2), encoded by ATAre_2_1G61950 and At4g15210.
- H2O, water + 0.0184716 prot_G00362 + 0.0133145 prot_O23553 + Starch, X+3 glucose units => Maltose + Starch, X+1 glucose units in the chloroplast. amylase (EC 3.2.1.1, 3.2.1.2), encoded by ATAre_2_1G61950 and At4g17090.
- H2O, water + 0.0184716 prot_G00362 + 0.0126478 prot_Q8VYW2 + Starch, X+3 glucose units => Maltose + Starch, X+1 glucose units in the chloroplast. amylase (EC 3.2.1.1, 3.2.1.2), encoded by ATAre_2_1G61950 and At5g18670.
- ADP-Glucose + 0.0503312 prot_G01547 + Starch, X+2 glucose units => Adenosine 5-diphosphate + H+, proton + Starch, X+3 glucose units in the chloroplast. starch synthase (EC 2.4.1.21), encoded by ATAre_2_5G30940.
- H2O, water + 0.0184716 prot_G00362 + 0.0115862 prot_G00712 + Starch, X+5 glucose units => Maltose + Starch, X+3 glucose units in the chloroplast. amylase (EC 3.2.1.1, 3.2.1.2), encoded by ATAre_2_1G61950 and ATAre_2_3G32990.
- H2O, water + 0.0184716 prot_G00362 + 0.0112177 prot_G01024 + Starch, X+5 glucose units => Maltose + Starch, X+3 glucose units in the chloroplast. amylase (EC 3.2.1.1, 3.2.1.2), encoded by ATAre_2_1G61950 and ATAre_2_4G10550.
- H2O, water + 0.0184716 prot_G00362 + 0.0121664 prot_P25853 + Starch, X+5 glucose units => Maltose + Starch, X+3 glucose units in the chloroplast. amylase (EC 3.2.1.1, 3.2.1.2), encoded by ATAre_2_1G61950 and At4g15210.
- H2O, water + 0.0184716 prot_G00362 + 0.0133145 prot_O23553 + Starch, X+5 glucose units => Maltose + Starch, X+3 glucose units in the chloroplast. amylase (EC 3.2.1.1, 3.2.1.2), encoded by ATAre_2_1G61950 and At4g17090.
- H2O, water + 0.0184716 prot_G00362 + 0.0126478 prot_Q8VYW2 + Starch, X+5 glucose units => Maltose + Starch, X+3 glucose units in the chloroplast. amylase (EC 3.2.1.1, 3.2.1.2), encoded by ATAre_2_1G61950 and At5g18670.
- H2O, water + Sucrose 6'-phosphate + 0.448082 prot_standard => Orthophosphate + 2 H+, proton + Sucrose in the chloroplast. sucrose-6F-phosphate phosphohydrolase (EC 3.1.3.24), no gene assigned. Evidence and GPR from Uniprot or BRENDA
- H2O, water + Sucrose + 0.448082 prot_standard => Glucose + D-Fructose in the chloroplast. sucrose glucohydrolase (EC 3.2.1.10, 3.2.1.20, 3.2.1.26, 3.2.1.48), no gene assigned. Evidence and GPR from Uniprot or BRENDA
- UDP-Glucose + D-Fructose + 0.647426 prot_Q00917 => Uridine diphosphate + H+, proton + Sucrose in the chloroplast. UDP-glucose:D-fructose 2-alpha-D-glucosyltransferase (EC 2.4.1.13), encoded by At5g49190. Evidence and GPR from Uniprot or BRENDA

Genes: ATAre_2_1G14430, At1g27680, ATAre_2_2G21420, ATAre_2_5G26670, ATAre_2_5G46860, ATAre_2_5G62950, ATAre_2_5G50170, ATAre_2_1G39140, At1g66430, ATAre_2_4G31440, At5g49190, At4g11980, ATAre_2_1G61950, At3g46970, ATAre_2_3G10220, ATAre_2_4G25660, ATAre_2_5G30940, ATAre_2_3G51170, At2g32290, ATAre_2_3G32990, ATAre_2_4G10550, At4g15210, At4g17090, At5g18670

Subsystem: Starch and sucrose metabolism